Starch and sucrose metabolism in Lactiplantibacillus plantarum
Subsystem of Lactobacillus plantarum strain L. plantarum A6 (Tjmoutinho/Lactobacillus), a genome-scale metabolic model of Lactiplantibacillus plantarum. It holds 8 reactions and 11 genes.
The model file names no subsystems; reactions are grouped by the subsystem or pathway that their identifiers have in BiGG, VMH, KEGG or MetaCyc, so a group may be only a fragment of its pathway.

- ATP + Glucose-1-phosphate ⇌ PPi + ADPglucose in the cytosol. ATP:alpha-D-glucose-1-phosphate adenylyltransferase (EC 2.7.7.27), encoded by 1590_._625_._peg_._135 and 1590_._625_._peg_._136.
- Phosphate + TRHL ⇌ D-Glucose + beta-D-Glucose 1-phosphate in the cytosol. alpha,alpha-Trehalose:orthophosphate beta-D-glucosyltransferase (EC 2.4.1.64), encoded by 1590_._625_._peg_._1586 or 1590_._625_._peg_._279.
- Phosphate + Maltose ⇌ D-Glucose + beta-D-Glucose 1-phosphate in the cytosol. Maltose:phosphate 1-beta-D-glucosyltransferase (EC 2.4.1.8), encoded by 1590_._625_._peg_._1586 or 1590_._625_._peg_._279.
- H2O + Trehalose 6-phosphate ⇌ D-Glucose + D-glucose-6-phosphate in the cytosol. alpha,alpha-Trehalose-6-phosphate phosphoglucohydrolase (EC 3.2.1.122, 3.2.1.93), encoded by 1590_._625_._peg_._355.
- H2O + Amylotriose ⇌ D-Glucose + Maltose in the cytosol. Maltodextrin glucosidase (maltotriose) (EC 2.4.1.8, 3.2.1.20), encoded by 1590_._625_._peg_._272 or 1590_._625_._peg_._286 or 1590_._625_._peg_._290.
- H2O + Maltose → 2 D-Glucose in the cytosol. maltose glucohydrolase (EC 3.2.1.20), encoded by 1590_._625_._peg_._272 or 1590_._625_._peg_._286 or 1590_._625_._peg_._290.
- beta-D-Glucose 1-phosphate ⇌ beta-D-Glucose 6-phosphate in the cytosol. beta-D-Glucose 1-phosphate 1,6-phosphomutase (EC 5.4.2.6), encoded by (1590_._625_._peg_._143 or 1590_._625_._peg_._171) or (1590_._625_._peg_._143 or 1590_._625_._peg_._171).
- H+ + Glucose-1-phosphate + 1,3-Bisphospho-D-glycerate ⇌ 3-Phosphoglycerate + alpha-D-glucose-1,6-biphosphate in the cytosol. 3-phospho-D-glyceroyl-phosphate:alpha-D-glucose-1-phosphate 6-phosphotransferase (EC 2.7.1.106), encoded by 1590_._625_._peg_._1733.